ecModel_batch (SysBioChalmers/EnzymeConstrained_humanModels): Pool reactions
Organism: Homo sapiens
32 reactions and 13 genes.

- 0.0001 (10Z)-heptadecenoyl-CoA + 0.0001 (11Z)-docosenoyl-CoA + 0.0001 (11Z)-eicosenoyl-CoA + 0.0001 (11Z,14Z)-eicosadienoyl-CoA + 0.0001 (11Z,14Z,17Z)-eicosatrienoyl-CoA + 0.0001 (13Z)-docosenoyl-CoA + 0.0001 (13Z)-eicosenoyl-CoA + 0.0001 (13Z)-octadecenoyl-CoA + 0.0001 (13Z,16Z)-docosadienoyl-CoA + 0.0001 (15Z)-tetracosenoyl-CoA + 0.0008 (4Z,7Z,10Z,13Z,16Z)-docosapentaenoyl-CoA + 0.0268 (4Z,7Z,10Z,13Z,16Z,19Z)-docosahexaenoyl-CoA + 0.0001 (5Z,8Z,11Z)-eicosatrienoyl-CoA + 0.0068 (5Z,8Z,11Z,14Z,17Z)-eicosapentaenoyl-CoA + 0.0001 (6Z,9Z)-octadecadienoyl-CoA + 0.0024 (6Z,9Z,12Z,15Z)-octadecatetraenoyl-CoA + 0.0001 (6Z,9Z,12Z,15Z,18Z)-tetracosapentaenoyl-CoA + 0.0001 (6Z,9Z,12Z,15Z,18Z,21Z)-tetracosahexaenoyl-CoA + 0.0001 (7Z)-octadecenoyl-CoA + 0.0001 (7Z)-tetradecenoyl-CoA + 0.0008 (7Z,10Z,13Z,16Z)-docosatetraenoyl-CoA + 0.0053 (7Z,10Z,13Z,16Z,19Z)-docosapentaenoyl-CoA + 0.0001 (8Z,11Z)-eicosadienoyl-CoA + 0.0001 (8Z,11Z,14Z,17Z)-eicosatetraenoyl-CoA + 0.0001 (9E)-octadecenoyl-CoA + 0.0001 (9E)-tetradecenoyl-CoA + 0.0001 (9Z,12Z,15Z,18Z)-tetracosatetraenoyl-CoA + 0.0001 (9Z,12Z,15Z,18Z,21Z)-tetracosapentaenoyl-CoA + 0.0001 10,13,16,19-docosatetraenoyl-CoA + 0.0001 10,13,16-docosatrienoyl-CoA + 0.0001 12,15,18,21-tetracosatetraenoyl-CoA + 0.0001 13,16,19-docosatrienoyl-CoA + 0.0001 5-tetradecenoyl-CoA + 0.0288 7-hexadecenoyl-CoA + 0.0001 9-eicosenoyl-CoA + 0.0001 9-heptadecenoyl-CoA + 0.0544 arachidonyl-CoA + 0.0241 cis-vaccenoyl-CoA + 0.0091 dihomo-gamma-linolenoyl-CoA + 0.0001 docosanoyl-CoA + 0.0001 eicosanoyl-CoA + 0.0048 gamma-linolenoyl-CoA + 0.0001 heneicosanoyl-CoA + 0.0001 heptadecanoyl-CoA + 0.0001 hexacosanoyl-CoA + 0.0001 hexacosenoyl-CoA + 0.0001 lauroyl-CoA + 0.0031 linolenoyl-CoA + 0.16 linoleoyl-CoA + 0.0174 myristoyl-CoA + 0.0001 nonadecanoyl-CoA + 0.2632 oleoyl-CoA + 0.0001 palmitoleoyl-CoA + 0.27 palmitoyl-CoA + 0.0001 pentadecanoyl-CoA + 0.118 stearoyl-CoA + 0.0001 tetracosanoyl-CoA + 0.0001 tricosanoyl-CoA + 0.0001 tridecanoyl-CoA -> acyl-CoA-CL pool in the cytosol. HMR_0545, no gene assigned.
- 0.0001 (10Z)-heptadecenoyl-CoA + 0.0001 (11Z)-docosenoyl-CoA + 0.0001 (11Z)-eicosenoyl-CoA + 0.0001 (11Z,14Z)-eicosadienoyl-CoA + 0.0001 (11Z,14Z,17Z)-eicosatrienoyl-CoA + 0.0001 (13Z)-docosenoyl-CoA + 0.0001 (13Z)-eicosenoyl-CoA + 0.0001 (13Z)-octadecenoyl-CoA + 0.0001 (13Z,16Z)-docosadienoyl-CoA + 0.0001 (15Z)-tetracosenoyl-CoA + 0.0016 (4Z,7Z,10Z,13Z,16Z)-docosapentaenoyl-CoA + 0.0081 (4Z,7Z,10Z,13Z,16Z,19Z)-docosahexaenoyl-CoA + 0.0001 (5Z,8Z,11Z)-eicosatrienoyl-CoA + 0.0003 (5Z,8Z,11Z,14Z,17Z)-eicosapentaenoyl-CoA + 0.0001 (6Z,9Z)-octadecadienoyl-CoA + 0.0025 (6Z,9Z,12Z,15Z)-octadecatetraenoyl-CoA + 0.0001 (6Z,9Z,12Z,15Z,18Z)-tetracosapentaenoyl-CoA + 0.0001 (6Z,9Z,12Z,15Z,18Z,21Z)-tetracosahexaenoyl-CoA + 0.0001 (7Z)-octadecenoyl-CoA + 0.0001 (7Z)-tetradecenoyl-CoA + 0.0032 (7Z,10Z,13Z,16Z)-docosatetraenoyl-CoA + 0.0018 (7Z,10Z,13Z,16Z,19Z)-docosapentaenoyl-CoA + 0.0001 (8Z,11Z)-eicosadienoyl-CoA + 0.0001 (8Z,11Z,14Z,17Z)-eicosatetraenoyl-CoA + 0.0001 (9E)-octadecenoyl-CoA + 0.0001 (9E)-tetradecenoyl-CoA + 0.0001 (9Z,12Z,15Z,18Z)-tetracosatetraenoyl-CoA + 0.0001 (9Z,12Z,15Z,18Z,21Z)-tetracosapentaenoyl-CoA + 0.0001 10,13,16,19-docosatetraenoyl-CoA + 0.0001 10,13,16-docosatrienoyl-CoA + 0.0001 12,15,18,21-tetracosatetraenoyl-CoA + 0.0001 13,16,19-docosatrienoyl-CoA + 0.0001 5-tetradecenoyl-CoA + 0.0229 7-hexadecenoyl-CoA + 0.0001 9-eicosenoyl-CoA + 0.0001 9-heptadecenoyl-CoA + 0.0521 arachidonyl-CoA + 0.0217 cis-vaccenoyl-CoA + 0.0023 dihomo-gamma-linolenoyl-CoA + 0.0001 docosanoyl-CoA + 0.0001 eicosanoyl-CoA + 0.003 gamma-linolenoyl-CoA + 0.0001 heneicosanoyl-CoA + 0.0001 heptadecanoyl-CoA + 0.0001 hexacosanoyl-CoA + 0.0001 hexacosenoyl-CoA + 0.0001 lauroyl-CoA + 0.0119 linolenoyl-CoA + 0.281 linoleoyl-CoA + 0.0024 myristoyl-CoA + 0.0001 nonadecanoyl-CoA + 0.4226 oleoyl-CoA + 0.0001 palmitoleoyl-CoA + 0.12 palmitoyl-CoA + 0.0001 pentadecanoyl-CoA + 0.0384 stearoyl-CoA + 0.0001 tetracosanoyl-CoA + 0.0001 tricosanoyl-CoA + 0.0001 tridecanoyl-CoA -> acyl-CoA-LD-TG2 pool in the cytosol. HMR_0546, no gene assigned.
- 0.0001 (10Z)-heptadecenoyl-CoA + 0.0001 (11Z)-docosenoyl-CoA + 0.0001 (11Z)-eicosenoyl-CoA + 0.0001 (11Z,14Z)-eicosadienoyl-CoA + 0.0001 (11Z,14Z,17Z)-eicosatrienoyl-CoA + 0.0001 (13Z)-docosenoyl-CoA + 0.0001 (13Z)-eicosenoyl-CoA + 0.0001 (13Z)-octadecenoyl-CoA + 0.0001 (13Z,16Z)-docosadienoyl-CoA + 0.0001 (15Z)-tetracosenoyl-CoA + 0.0011 (4Z,7Z,10Z,13Z,16Z)-docosapentaenoyl-CoA + 0.0221 (4Z,7Z,10Z,13Z,16Z,19Z)-docosahexaenoyl-CoA + 0.0001 (5Z,8Z,11Z)-eicosatrienoyl-CoA + 0.0035 (5Z,8Z,11Z,14Z,17Z)-eicosapentaenoyl-CoA + 0.0001 (6Z,9Z)-octadecadienoyl-CoA + 0.0026 (6Z,9Z,12Z,15Z)-octadecatetraenoyl-CoA + 0.0001 (6Z,9Z,12Z,15Z,18Z)-tetracosapentaenoyl-CoA + 0.0001 (6Z,9Z,12Z,15Z,18Z,21Z)-tetracosahexaenoyl-CoA + 0.0001 (7Z)-octadecenoyl-CoA + 0.0001 (7Z)-tetradecenoyl-CoA + 0.0022 (7Z,10Z,13Z,16Z)-docosatetraenoyl-CoA + 0.0038 (7Z,10Z,13Z,16Z,19Z)-docosapentaenoyl-CoA + 0.0001 (8Z,11Z)-eicosadienoyl-CoA + 0.0001 (8Z,11Z,14Z,17Z)-eicosatetraenoyl-CoA + 0.0001 (9E)-octadecenoyl-CoA + 0.0001 (9E)-tetradecenoyl-CoA + 0.0001 (9Z,12Z,15Z,18Z)-tetracosatetraenoyl-CoA + 0.0001 (9Z,12Z,15Z,18Z,21Z)-tetracosapentaenoyl-CoA + 0.0001 10,13,16,19-docosatetraenoyl-CoA + 0.0001 10,13,16-docosatrienoyl-CoA + 0.0001 12,15,18,21-tetracosatetraenoyl-CoA + 0.0001 13,16,19-docosatrienoyl-CoA + 0.0001 5-tetradecenoyl-CoA + 0.014 7-hexadecenoyl-CoA + 0.0001 9-eicosenoyl-CoA + 0.0001 9-heptadecenoyl-CoA + 0.0264 arachidonyl-CoA + 0.0194 cis-vaccenoyl-CoA + 0.0141 dihomo-gamma-linolenoyl-CoA + 0.0001 docosanoyl-CoA + 0.0001 eicosanoyl-CoA + 0.0081 gamma-linolenoyl-CoA + 0.0001 heneicosanoyl-CoA + 0.0001 heptadecanoyl-CoA + 0.0001 hexacosanoyl-CoA + 0.0001 hexacosenoyl-CoA + 0.0001 lauroyl-CoA + 0.0023 linolenoyl-CoA + 0.278 linoleoyl-CoA + 0.003 myristoyl-CoA + 0.0001 nonadecanoyl-CoA + 0.4519 oleoyl-CoA + 0.0001 palmitoleoyl-CoA + 0.0849 palmitoyl-CoA + 0.0001 pentadecanoyl-CoA + 0.0584 stearoyl-CoA + 0.0001 tetracosanoyl-CoA + 0.0001 tricosanoyl-CoA + 0.0001 tridecanoyl-CoA -> acyl-CoA-LD-TG3 pool in the cytosol. HMR_0547, no gene assigned.
- 0.0005 (10Z)-heptadecenoyl-CoA + 0.0005 (11Z)-docosenoyl-CoA + 0.0005 (11Z)-eicosenoyl-CoA + 0.0005 (11Z,14Z)-eicosadienoyl-CoA + 0.0005 (11Z,14Z,17Z)-eicosatrienoyl-CoA + 0.0005 (13Z)-docosenoyl-CoA + 0.0005 (13Z)-eicosenoyl-CoA + 0.0005 (13Z)-octadecenoyl-CoA + 0.0005 (13Z,16Z)-docosadienoyl-CoA + 0.0005 (15Z)-tetracosenoyl-CoA + 0.0039 (4Z,7Z,10Z,13Z,16Z)-docosapentaenoyl-CoA + 0.0252 (4Z,7Z,10Z,13Z,16Z,19Z)-docosahexaenoyl-CoA + 0.0005 (5Z,8Z,11Z)-eicosatrienoyl-CoA + 0.0109 (5Z,8Z,11Z,14Z,17Z)-eicosapentaenoyl-CoA + 0.0005 (6Z,9Z)-octadecadienoyl-CoA + 0.0026 (6Z,9Z,12Z,15Z)-octadecatetraenoyl-CoA + 0.0005 (6Z,9Z,12Z,15Z,18Z)-tetracosapentaenoyl-CoA + 0.0005 (6Z,9Z,12Z,15Z,18Z,21Z)-tetracosahexaenoyl-CoA + 0.0005 (7Z)-octadecenoyl-CoA + 0.0005 (7Z)-tetradecenoyl-CoA + 0.0011 (7Z,10Z,13Z,16Z)-docosatetraenoyl-CoA + 0.0056 (7Z,10Z,13Z,16Z,19Z)-docosapentaenoyl-CoA + 0.0005 (8Z,11Z)-eicosadienoyl-CoA + 0.0178 (8Z,11Z,14Z,17Z)-eicosatetraenoyl-CoA + 0.0005 (9E)-octadecenoyl-CoA + 0.0005 (9E)-tetradecenoyl-CoA + 0.0005 (9Z,12Z,15Z,18Z)-tetracosatetraenoyl-CoA + 0.0005 (9Z,12Z,15Z,18Z,21Z)-tetracosapentaenoyl-CoA + 0.0005 10,13,16,19-docosatetraenoyl-CoA + 0.0005 10,13,16-docosatrienoyl-CoA + 0.0005 12,15,18,21-tetracosatetraenoyl-CoA + 0.0005 13,16,19-docosatrienoyl-CoA + 0.0005 5-tetradecenoyl-CoA + 0.0105 7-hexadecenoyl-CoA + 0.0005 9-eicosenoyl-CoA + 0.0005 9-heptadecenoyl-CoA + 0.0709 arachidonyl-CoA + 0.0271 cis-vaccenoyl-CoA + 0.0228 dihomo-gamma-linolenoyl-CoA + 0.0005 docosanoyl-CoA + 0.0005 eicosanoyl-CoA + 0.0036 gamma-linolenoyl-CoA + 0.0005 heneicosanoyl-CoA + 0.0005 heptadecanoyl-CoA + 0.0005 hexacosanoyl-CoA + 0.0005 hexacosenoyl-CoA + 0.0005 lauroyl-CoA + 0.0047 linolenoyl-CoA + 0.2479 linoleoyl-CoA + 0.0054 myristoyl-CoA + 0.0005 nonadecanoyl-CoA + 0.1143 oleoyl-CoA + 0.0005 palmitoleoyl-CoA + 0.2781 palmitoyl-CoA + 0.0005 pentadecanoyl-CoA + 0.1271 stearoyl-CoA + 0.0005 tetracosanoyl-CoA + 0.0005 tricosanoyl-CoA + 0.0005 tridecanoyl-CoA -> acyl-CoA-LD-PC pool in the cytosol. HMR_0548, no gene assigned.
- 0.0005 (10Z)-heptadecenoyl-CoA + 0.0005 (11Z)-docosenoyl-CoA + 0.0005 (11Z)-eicosenoyl-CoA + 0.0005 (11Z,14Z)-eicosadienoyl-CoA + 0.0005 (11Z,14Z,17Z)-eicosatrienoyl-CoA + 0.0005 (13Z)-docosenoyl-CoA + 0.0005 (13Z)-eicosenoyl-CoA + 0.0005 (13Z)-octadecenoyl-CoA + 0.0005 (13Z,16Z)-docosadienoyl-CoA + 0.0005 (15Z)-tetracosenoyl-CoA + 0.0052 (4Z,7Z,10Z,13Z,16Z)-docosapentaenoyl-CoA + 0.0459 (4Z,7Z,10Z,13Z,16Z,19Z)-docosahexaenoyl-CoA + 0.0005 (5Z,8Z,11Z)-eicosatrienoyl-CoA + 0.0221 (5Z,8Z,11Z,14Z,17Z)-eicosapentaenoyl-CoA + 0.0005 (6Z,9Z)-octadecadienoyl-CoA + 0.0025 (6Z,9Z,12Z,15Z)-octadecatetraenoyl-CoA + 0.0005 (6Z,9Z,12Z,15Z,18Z)-tetracosapentaenoyl-CoA + 0.0005 (6Z,9Z,12Z,15Z,18Z,21Z)-tetracosahexaenoyl-CoA + 0.0005 (7Z)-octadecenoyl-CoA + 0.0005 (7Z)-tetradecenoyl-CoA + 0.0007 (7Z,10Z,13Z,16Z)-docosatetraenoyl-CoA + 0.0067 (7Z,10Z,13Z,16Z,19Z)-docosapentaenoyl-CoA + 0.0005 (8Z,11Z)-eicosadienoyl-CoA + 0.0163 (8Z,11Z,14Z,17Z)-eicosatetraenoyl-CoA + 0.0005 (9E)-octadecenoyl-CoA + 0.0005 (9E)-tetradecenoyl-CoA + 0.0005 (9Z,12Z,15Z,18Z)-tetracosatetraenoyl-CoA + 0.0005 (9Z,12Z,15Z,18Z,21Z)-tetracosapentaenoyl-CoA + 0.0005 10,13,16,19-docosatetraenoyl-CoA + 0.0005 10,13,16-docosatrienoyl-CoA + 0.0005 12,15,18,21-tetracosatetraenoyl-CoA + 0.0005 13,16,19-docosatrienoyl-CoA + 0.0005 5-tetradecenoyl-CoA + 0.0327 7-hexadecenoyl-CoA + 0.0005 9-eicosenoyl-CoA + 0.0005 9-heptadecenoyl-CoA + 0.2125 arachidonyl-CoA + 0.0285 cis-vaccenoyl-CoA + 0.0411 dihomo-gamma-linolenoyl-CoA + 0.0005 docosanoyl-CoA + 0.0005 eicosanoyl-CoA + 0.0011 gamma-linolenoyl-CoA + 0.0005 heneicosanoyl-CoA + 0.0005 heptadecanoyl-CoA + 0.0005 hexacosanoyl-CoA + 0.0005 hexacosenoyl-CoA + 0.0005 lauroyl-CoA + 0.0166 linolenoyl-CoA + 0.1312 linoleoyl-CoA + 0.0319 myristoyl-CoA + 0.0005 nonadecanoyl-CoA + 0.0619 oleoyl-CoA + 0.0005 palmitoleoyl-CoA + 0.1243 palmitoyl-CoA + 0.0005 pentadecanoyl-CoA + 0.1983 stearoyl-CoA + 0.0005 tetracosanoyl-CoA + 0.0005 tricosanoyl-CoA + 0.0005 tridecanoyl-CoA -> acyl-CoA-LD-PE pool in the cytosol. HMR_0549, no gene assigned.
- 0.0005 (10Z)-heptadecenoyl-CoA + 0.0005 (11Z)-docosenoyl-CoA + 0.0005 (11Z)-eicosenoyl-CoA + 0.0005 (11Z,14Z)-eicosadienoyl-CoA + 0.0005 (11Z,14Z,17Z)-eicosatrienoyl-CoA + 0.0005 (13Z)-docosenoyl-CoA + 0.0005 (13Z)-eicosenoyl-CoA + 0.0005 (13Z)-octadecenoyl-CoA + 0.0005 (13Z,16Z)-docosadienoyl-CoA + 0.0005 (15Z)-tetracosenoyl-CoA + 0.0055 (4Z,7Z,10Z,13Z,16Z)-docosapentaenoyl-CoA + 0.0931 (4Z,7Z,10Z,13Z,16Z,19Z)-docosahexaenoyl-CoA + 0.0005 (5Z,8Z,11Z)-eicosatrienoyl-CoA + 0.0286 (5Z,8Z,11Z,14Z,17Z)-eicosapentaenoyl-CoA + 0.0005 (6Z,9Z)-octadecadienoyl-CoA + 0.0025 (6Z,9Z,12Z,15Z)-octadecatetraenoyl-CoA + 0.0005 (6Z,9Z,12Z,15Z,18Z)-tetracosapentaenoyl-CoA + 0.0005 (6Z,9Z,12Z,15Z,18Z,21Z)-tetracosahexaenoyl-CoA + 0.0005 (7Z)-octadecenoyl-CoA + 0.0005 (7Z)-tetradecenoyl-CoA + 0.0043 (7Z,10Z,13Z,16Z)-docosatetraenoyl-CoA + 0.0329 (7Z,10Z,13Z,16Z,19Z)-docosapentaenoyl-CoA + 0.0005 (8Z,11Z)-eicosadienoyl-CoA + 0.0174 (8Z,11Z,14Z,17Z)-eicosatetraenoyl-CoA + 0.0005 (9E)-octadecenoyl-CoA + 0.0005 (9E)-tetradecenoyl-CoA + 0.0005 (9Z,12Z,15Z,18Z)-tetracosatetraenoyl-CoA + 0.0005 (9Z,12Z,15Z,18Z,21Z)-tetracosapentaenoyl-CoA + 0.0005 10,13,16,19-docosatetraenoyl-CoA + 0.0005 10,13,16-docosatrienoyl-CoA + 0.0005 12,15,18,21-tetracosatetraenoyl-CoA + 0.0005 13,16,19-docosatrienoyl-CoA + 0.0005 5-tetradecenoyl-CoA + 0.0058 7-hexadecenoyl-CoA + 0.0005 9-eicosenoyl-CoA + 0.0005 9-heptadecenoyl-CoA + 0.2005 arachidonyl-CoA + 0.0131 cis-vaccenoyl-CoA + 0.0089 dihomo-gamma-linolenoyl-CoA + 0.0005 docosanoyl-CoA + 0.0005 eicosanoyl-CoA + 0.0011 gamma-linolenoyl-CoA + 0.0005 heneicosanoyl-CoA + 0.0005 heptadecanoyl-CoA + 0.0005 hexacosanoyl-CoA + 0.0005 hexacosenoyl-CoA + 0.0005 lauroyl-CoA + 0.0035 linolenoyl-CoA + 0.0177 linoleoyl-CoA + 0.0055 myristoyl-CoA + 0.0005 nonadecanoyl-CoA + 0.0323 oleoyl-CoA + 0.0005 palmitoleoyl-CoA + 0.0337 palmitoyl-CoA + 0.0005 pentadecanoyl-CoA + 0.4731 stearoyl-CoA + 0.0005 tetracosanoyl-CoA + 0.0005 tricosanoyl-CoA + 0.0005 tridecanoyl-CoA -> acyl-CoA-LD-PS pool in the cytosol. HMR_0550, no gene assigned.
- 0.0005 (10Z)-heptadecenoyl-CoA + 0.0005 (11Z)-docosenoyl-CoA + 0.0005 (11Z)-eicosenoyl-CoA + 0.0005 (11Z,14Z)-eicosadienoyl-CoA + 0.0005 (11Z,14Z,17Z)-eicosatrienoyl-CoA + 0.0005 (13Z)-docosenoyl-CoA + 0.0005 (13Z)-eicosenoyl-CoA + 0.0005 (13Z)-octadecenoyl-CoA + 0.0005 (13Z,16Z)-docosadienoyl-CoA + 0.0005 (15Z)-tetracosenoyl-CoA + 0.0124 (4Z,7Z,10Z,13Z,16Z)-docosapentaenoyl-CoA + 0.0269 (4Z,7Z,10Z,13Z,16Z,19Z)-docosahexaenoyl-CoA + 0.0005 (5Z,8Z,11Z)-eicosatrienoyl-CoA + 0.0043 (5Z,8Z,11Z,14Z,17Z)-eicosapentaenoyl-CoA + 0.0005 (6Z,9Z)-octadecadienoyl-CoA + 0.0027 (6Z,9Z,12Z,15Z)-octadecatetraenoyl-CoA + 0.0005 (6Z,9Z,12Z,15Z,18Z)-tetracosapentaenoyl-CoA + 0.0005 (6Z,9Z,12Z,15Z,18Z,21Z)-tetracosahexaenoyl-CoA + 0.0005 (7Z)-octadecenoyl-CoA + 0.0005 (7Z)-tetradecenoyl-CoA + 0.0031 (7Z,10Z,13Z,16Z)-docosatetraenoyl-CoA + 0.0101 (7Z,10Z,13Z,16Z,19Z)-docosapentaenoyl-CoA + 0.0005 (8Z,11Z)-eicosadienoyl-CoA + 0.0179 (8Z,11Z,14Z,17Z)-eicosatetraenoyl-CoA + 0.0005 (9E)-octadecenoyl-CoA + 0.0005 (9E)-tetradecenoyl-CoA + 0.0005 (9Z,12Z,15Z,18Z)-tetracosatetraenoyl-CoA + 0.0005 (9Z,12Z,15Z,18Z,21Z)-tetracosapentaenoyl-CoA + 0.0005 10,13,16,19-docosatetraenoyl-CoA + 0.0005 10,13,16-docosatrienoyl-CoA + 0.0005 12,15,18,21-tetracosatetraenoyl-CoA + 0.0005 13,16,19-docosatrienoyl-CoA + 0.0005 5-tetradecenoyl-CoA + 0.0053 7-hexadecenoyl-CoA + 0.0005 9-eicosenoyl-CoA + 0.0005 9-heptadecenoyl-CoA + 0.2118 arachidonyl-CoA + 0.0266 cis-vaccenoyl-CoA + 0.0228 dihomo-gamma-linolenoyl-CoA + 0.0005 docosanoyl-CoA + 0.0005 eicosanoyl-CoA + 0.0012 gamma-linolenoyl-CoA + 0.0005 heneicosanoyl-CoA + 0.0005 heptadecanoyl-CoA + 0.0005 hexacosanoyl-CoA + 0.0005 hexacosenoyl-CoA + 0.0005 lauroyl-CoA + 0.0019 linolenoyl-CoA + 0.0678 linoleoyl-CoA + 0.0056 myristoyl-CoA + 0.0005 nonadecanoyl-CoA + 0.136 oleoyl-CoA + 0.0005 palmitoleoyl-CoA + 0.0678 palmitoyl-CoA + 0.0005 pentadecanoyl-CoA + 0.3553 stearoyl-CoA + 0.0005 tetracosanoyl-CoA + 0.0005 tricosanoyl-CoA + 0.0005 tridecanoyl-CoA -> acyl-CoA-LD-PI pool in the cytosol. HMR_0551, no gene assigned.
- 0.0001 (10Z)-heptadecenoyl-CoA + 0.0001 (11Z)-docosenoyl-CoA + 0.0001 (11Z)-eicosenoyl-CoA + 0.0001 (11Z,14Z)-eicosadienoyl-CoA + 0.0001 (11Z,14Z,17Z)-eicosatrienoyl-CoA + 0.0001 (13Z)-docosenoyl-CoA + 0.0001 (13Z)-eicosenoyl-CoA + 0.0001 (13Z)-octadecenoyl-CoA + 0.0001 (13Z,16Z)-docosadienoyl-CoA + 0.0001 (15Z)-tetracosenoyl-CoA + 0.0016 (4Z,7Z,10Z,13Z,16Z)-docosapentaenoyl-CoA + 0.0081 (4Z,7Z,10Z,13Z,16Z,19Z)-docosahexaenoyl-CoA + 0.0001 (5Z,8Z,11Z)-eicosatrienoyl-CoA + 0.0003 (5Z,8Z,11Z,14Z,17Z)-eicosapentaenoyl-CoA + 0.0001 (6Z,9Z)-octadecadienoyl-CoA + 0.0025 (6Z,9Z,12Z,15Z)-octadecatetraenoyl-CoA + 0.0001 (6Z,9Z,12Z,15Z,18Z)-tetracosapentaenoyl-CoA + 0.0001 (6Z,9Z,12Z,15Z,18Z,21Z)-tetracosahexaenoyl-CoA + 0.0001 (7Z)-octadecenoyl-CoA + 0.0001 (7Z)-tetradecenoyl-CoA + 0.0032 (7Z,10Z,13Z,16Z)-docosatetraenoyl-CoA + 0.0018 (7Z,10Z,13Z,16Z,19Z)-docosapentaenoyl-CoA + 0.0001 (8Z,11Z)-eicosadienoyl-CoA + 0.0001 (8Z,11Z,14Z,17Z)-eicosatetraenoyl-CoA + 0.0001 (9E)-octadecenoyl-CoA + 0.0001 (9E)-tetradecenoyl-CoA + 0.0001 (9Z,12Z,15Z,18Z)-tetracosatetraenoyl-CoA + 0.0001 (9Z,12Z,15Z,18Z,21Z)-tetracosapentaenoyl-CoA + 0.0001 10,13,16,19-docosatetraenoyl-CoA + 0.0001 10,13,16-docosatrienoyl-CoA + 0.0001 12,15,18,21-tetracosatetraenoyl-CoA + 0.0001 13,16,19-docosatrienoyl-CoA + 0.0001 5-tetradecenoyl-CoA + 0.0229 7-hexadecenoyl-CoA + 0.0001 9-eicosenoyl-CoA + 0.0001 9-heptadecenoyl-CoA + 0.0521 arachidonyl-CoA + 0.0217 cis-vaccenoyl-CoA + 0.0023 dihomo-gamma-linolenoyl-CoA + 0.0001 docosanoyl-CoA + 0.0001 eicosanoyl-CoA + 0.003 gamma-linolenoyl-CoA + 0.0001 heneicosanoyl-CoA + 0.0001 heptadecanoyl-CoA + 0.0001 hexacosanoyl-CoA + 0.0001 hexacosenoyl-CoA + 0.0001 lauroyl-CoA + 0.0119 linolenoyl-CoA + 0.281 linoleoyl-CoA + 0.0024 myristoyl-CoA + 0.0001 nonadecanoyl-CoA + 0.4226 oleoyl-CoA + 0.0001 palmitoleoyl-CoA + 0.12 palmitoyl-CoA + 0.0001 pentadecanoyl-CoA + 0.0384 stearoyl-CoA + 0.0001 tetracosanoyl-CoA + 0.0001 tricosanoyl-CoA + 0.0001 tridecanoyl-CoA -> acyl-CoA-bile-PC pool in the cytosol. HMR_0553, no gene assigned.
- 0.0005 1-acylglycerol-3P-10,13,16,19-doco + 0.0005 1-acylglycerol-3P-10,13,16-docosa + 0.0005 1-acylglycerol-3P-10-heptade + 0.0005 1-acylglycerol-3P-11,14,17-eico + 0.0005 1-acylglycerol-3P-11,14-eicosa + 0.0005 1-acylglycerol-3P-11-docose + 0.0005 1-acylglycerol-3P-11-eico + 0.0005 1-acylglycerol-3P-12,15,18,21-tetra + 0.0005 1-acylglycerol-3P-13,16,19-doco + 0.0005 1-acylglycerol-3P-13,16-docosa + 0.0005 1-acylglycerol-3P-13-docose + 0.0005 1-acylglycerol-3P-13-eicose + 0.0005 1-acylglycerol-3P-13-octade + 0.0005 1-acylglycerol-3P-15-tetra + 0.0269 1-acylglycerol-3P-4,7,10,13,16,19-doco + 0.0124 1-acylglycerol-3P-4,7,10,13,16-docosa + 0.0043 1-acylglycerol-3P-5,8,11,14,17-eico + 0.0005 1-acylglycerol-3P-5,8,11-eico + 0.0005 1-acylglycerol-3P-5-tetrade + 0.0005 1-acylglycerol-3P-6,9,12,15,18,21-tetra + 0.0005 1-acylglycerol-3P-6,9,12,15,18-tetraco + 0.0027 1-acylglycerol-3P-6,9,12,15-octa + 0.0005 1-acylglycerol-3P-6,9-octa + 0.0101 1-acylglycerol-3P-7,10,13,16,19-docosa + 0.0031 1-acylglycerol-3P-7,10,13,16-docosa + 0.0053 1-acylglycerol-3P-7-hexade + 0.0005 1-acylglycerol-3P-7-octade + 0.0005 1-acylglycerol-3P-7-tetrade + 0.0179 1-acylglycerol-3P-8,11,14,17-eico + 0.0005 1-acylglycerol-3P-8,11-eico + 0.0005 1-acylglycerol-3P-9,12,15,18,21-tetra + 0.0005 1-acylglycerol-3P-9,12,15,18-tetraco + 0.0005 1-acylglycerol-3P-9-eicose + 0.0005 1-acylglycerol-3P-9-heptade + 0.0005 1-acylglycerol-3P-9-octade + 0.0005 1-acylglycerol-3P-9-tetrade + 0.2118 1-acylglycerol-3P-arach + 0.0266 1-acylglycerol-3P-cis-vac + 0.0228 1-acylglycerol-3P-dihomo-gamma + 0.0005 1-acylglycerol-3P-docosa + 0.0005 1-acylglycerol-3P-eico + 0.0012 1-acylglycerol-3P-gamma-lin + 0.0005 1-acylglycerol-3P-heneico + 0.0005 1-acylglycerol-3P-heptade + 0.0005 1-acylglycerol-3P-hexacosa + 0.0005 1-acylglycerol-3P-hexecose + 0.0005 1-acylglycerol-3P-laur + 0.0678 1-acylglycerol-3P-lin + 0.0019 1-acylglycerol-3P-linolen + 0.0056 1-acylglycerol-3P-myrist + 0.0005 1-acylglycerol-3P-nanode + 0.136 1-acylglycerol-3P-ol + 0.0678 1-acylglycerol-3P-palm + 0.0005 1-acylglycerol-3P-palmn + 0.0005 1-acylglycerol-3P-pentade + 0.3553 1-acylglycerol-3P-stea + 0.0005 1-acylglycerol-3P-tetraco + 0.0005 1-acylglycerol-3P-trico + 0.0005 1-acylglycerol-3P-tridec -> 1-acylglycerol-3P-LD-PI pool in the cytosol. HMR_0559, no gene assigned.
- 0.002 1-acylglycerol-3P-10,13,16,19-doco + 0.002 1-acylglycerol-3P-10,13,16-docosa + 0.002 1-acylglycerol-3P-10-heptade + 0.002 1-acylglycerol-3P-11,14,17-eico + 0.002 1-acylglycerol-3P-11,14-eicosa + 0.002 1-acylglycerol-3P-11-docose + 0.002 1-acylglycerol-3P-11-eico + 0.002 1-acylglycerol-3P-12,15,18,21-tetra + 0.002 1-acylglycerol-3P-13,16,19-doco + 0.002 1-acylglycerol-3P-13,16-docosa + 0.002 1-acylglycerol-3P-13-docose + 0.002 1-acylglycerol-3P-13-eicose + 0.002 1-acylglycerol-3P-13-octade + 0.002 1-acylglycerol-3P-15-tetra + 0.003 1-acylglycerol-3P-4,7,10,13,16,19-doco + 0.002 1-acylglycerol-3P-4,7,10,13,16-docosa + 0.0068 1-acylglycerol-3P-5,8,11,14,17-eico + 0.002 1-acylglycerol-3P-5,8,11-eico + 0.002 1-acylglycerol-3P-5-tetrade + 0.002 1-acylglycerol-3P-6,9,12,15,18,21-tetra + 0.002 1-acylglycerol-3P-6,9,12,15,18-tetraco + 0.002 1-acylglycerol-3P-6,9,12,15-octa + 0.002 1-acylglycerol-3P-6,9-octa + 0.002 1-acylglycerol-3P-7,10,13,16,19-docosa + 0.002 1-acylglycerol-3P-7,10,13,16-docosa + 0.0358 1-acylglycerol-3P-7-hexade + 0.002 1-acylglycerol-3P-7-octade + 0.002 1-acylglycerol-3P-7-tetrade + 0.002 1-acylglycerol-3P-8,11,14,17-eico + 0.002 1-acylglycerol-3P-8,11-eico + 0.002 1-acylglycerol-3P-9,12,15,18,21-tetra + 0.002 1-acylglycerol-3P-9,12,15,18-tetraco + 0.002 1-acylglycerol-3P-9-eicose + 0.002 1-acylglycerol-3P-9-heptade + 0.002 1-acylglycerol-3P-9-octade + 0.002 1-acylglycerol-3P-9-tetrade + 0.0136 1-acylglycerol-3P-arach + 0.0453 1-acylglycerol-3P-cis-vac + 0.002 1-acylglycerol-3P-dihomo-gamma + 0.002 1-acylglycerol-3P-docosa + 0.002 1-acylglycerol-3P-eico + 0.002 1-acylglycerol-3P-gamma-lin + 0.002 1-acylglycerol-3P-heneico + 0.002 1-acylglycerol-3P-heptade + 0.002 1-acylglycerol-3P-hexacosa + 0.002 1-acylglycerol-3P-hexecose + 0.002 1-acylglycerol-3P-laur + 0.025 1-acylglycerol-3P-lin + 0.0075 1-acylglycerol-3P-linolen + 0.011 1-acylglycerol-3P-myrist + 0.002 1-acylglycerol-3P-nanode + 0.061 1-acylglycerol-3P-ol + 0.557 1-acylglycerol-3P-palm + 0.002 1-acylglycerol-3P-palmn + 0.002 1-acylglycerol-3P-pentade + 0.138 1-acylglycerol-3P-stea + 0.002 1-acylglycerol-3P-tetraco + 0.002 1-acylglycerol-3P-trico + 0.002 1-acylglycerol-3P-tridec -> 1-acylglycerol-3P-LD-SM pool in the cytosol. HMR_0560, no gene assigned.
- 0.0001 1-acylglycerol-3P-10,13,16,19-doco + 0.0001 1-acylglycerol-3P-10,13,16-docosa + 0.0001 1-acylglycerol-3P-10-heptade + 0.0001 1-acylglycerol-3P-11,14,17-eico + 0.0001 1-acylglycerol-3P-11,14-eicosa + 0.0001 1-acylglycerol-3P-11-docose + 0.0001 1-acylglycerol-3P-11-eico + 0.0001 1-acylglycerol-3P-12,15,18,21-tetra + 0.0001 1-acylglycerol-3P-13,16,19-doco + 0.0001 1-acylglycerol-3P-13,16-docosa + 0.0001 1-acylglycerol-3P-13-docose + 0.0001 1-acylglycerol-3P-13-eicose + 0.0001 1-acylglycerol-3P-13-octade + 0.0001 1-acylglycerol-3P-15-tetra + 0.0081 1-acylglycerol-3P-4,7,10,13,16,19-doco + 0.0016 1-acylglycerol-3P-4,7,10,13,16-docosa + 0.0003 1-acylglycerol-3P-5,8,11,14,17-eico + 0.0001 1-acylglycerol-3P-5,8,11-eico + 0.0001 1-acylglycerol-3P-5-tetrade + 0.0001 1-acylglycerol-3P-6,9,12,15,18,21-tetra + 0.0001 1-acylglycerol-3P-6,9,12,15,18-tetraco + 0.0025 1-acylglycerol-3P-6,9,12,15-octa + 0.0001 1-acylglycerol-3P-6,9-octa + 0.0018 1-acylglycerol-3P-7,10,13,16,19-docosa + 0.0032 1-acylglycerol-3P-7,10,13,16-docosa + 0.0229 1-acylglycerol-3P-7-hexade + 0.0001 1-acylglycerol-3P-7-octade + 0.0001 1-acylglycerol-3P-7-tetrade + 0.0001 1-acylglycerol-3P-8,11,14,17-eico + 0.0001 1-acylglycerol-3P-8,11-eico + 0.0001 1-acylglycerol-3P-9,12,15,18,21-tetra + 0.0001 1-acylglycerol-3P-9,12,15,18-tetraco + 0.0001 1-acylglycerol-3P-9-eicose + 0.0001 1-acylglycerol-3P-9-heptade + 0.0001 1-acylglycerol-3P-9-octade + 0.0001 1-acylglycerol-3P-9-tetrade + 0.0521 1-acylglycerol-3P-arach + 0.0217 1-acylglycerol-3P-cis-vac + 0.0023 1-acylglycerol-3P-dihomo-gamma + 0.0001 1-acylglycerol-3P-docosa + 0.0001 1-acylglycerol-3P-eico + 0.003 1-acylglycerol-3P-gamma-lin + 0.0001 1-acylglycerol-3P-heneico + 0.0001 1-acylglycerol-3P-heptade + 0.0001 1-acylglycerol-3P-hexacosa + 0.0001 1-acylglycerol-3P-hexecose + 0.0001 1-acylglycerol-3P-laur + 0.281 1-acylglycerol-3P-lin + 0.0119 1-acylglycerol-3P-linolen + 0.0024 1-acylglycerol-3P-myrist + 0.0001 1-acylglycerol-3P-nanode + 0.4226 1-acylglycerol-3P-ol + 0.12 1-acylglycerol-3P-palm + 0.0001 1-acylglycerol-3P-palmn + 0.0001 1-acylglycerol-3P-pentade + 0.0384 1-acylglycerol-3P-stea + 0.0001 1-acylglycerol-3P-tetraco + 0.0001 1-acylglycerol-3P-trico + 0.0001 1-acylglycerol-3P-tridec -> 1-acylglycerol-3P-bile-PC pool in the cytosol. HMR_0561, no gene assigned.
- LDL remnant -> 25 2-lysolecithin pool + apoB100 + 110 CDP-diacylglycerol-LD-PI pool + 425 PC-LD pool + 30 PE-LD pool + 160 SM pool in the lysosome. HMR_5238, no gene assigned.
- chylomicron remnant [lysosome] -> 2-lysolecithin pool [lysosome] + apoB48 [lysosome] + apoE [lysosome] + 2 cholesterol [lysosome] + 3 cholesterol-ester pool [lysosome] + PC-LD pool [lysosome] + PE-LD pool [lysosome] + PI pool [lysosome] + PS-LD pool [lysosome] + SM pool [cytosol] + 90 TAG-LD pool [lysosome]. HMR_5247, no gene assigned.
- 0.19 1,2-diacylglycerol-LD-TAG pool + 0.0014 1-acyl-PE pool + 0.0024 1-radyl-2-acyl-sn-glycero-3-phosphocholine + 0.0006 2-lysolecithin pool + 0.005 cholesterol + 0.34 cholesterol-ester pool + 0.005 fatty acid-LD-TG1 pool + 0.0008 O-1-alk-1-enyl-2-acyl-sn-glycero-3-phosphoethanolamine + 0.0092 PC-LD pool + 0.0034 PE-LD pool + 0.0016 PI pool + 0.0002 PS-LD pool + 0.0004 SM pool + 0.44 TAG-LD pool -> lipid droplet in the cytosol. HMR_0031, encoded by PLIN3 or PLIN2 or BSCL2 or FITM2.
- lipid droplet -> pmet_HMR_0032 in the cytosol. (arm), encoded by PRKACA or PRKACB or PPP1CA or PPP1CC or PPP1CB.
- 0.00050186 prot_P17612 [extracellular] + pmet_HMR_0032 [cytosol] -> 0.19 1,2-diacylglycerol-LD-TAG pool [cytosol] + 0.0014 1-acyl-PE pool [cytosol] + 0.0024 1-radyl-2-acyl-sn-glycero-3-phosphocholine [cytosol] + 0.0006 2-lysolecithin pool [cytosol] + 0.005 cholesterol [cytosol] + 0.34 cholesterol-ester pool [cytosol] + 0.005 fatty acid-LD-TG1 pool [cytosol] + 0.0008 O-1-alk-1-enyl-2-acyl-sn-glycero-3-phosphoethanolamine [cytosol] + 0.0092 PC-LD pool [cytosol] + 0.0034 PE-LD pool [cytosol] + 0.0016 PI pool [cytosol] + 0.0002 PS-LD pool [cytosol] + 0.0004 SM pool [cytosol] + 0.44 TAG-LD pool [cytosol]. (No1), encoded by PRKACA.
- 0.00050186 prot_P22694 [extracellular] + pmet_HMR_0032 [cytosol] -> 0.19 1,2-diacylglycerol-LD-TAG pool [cytosol] + 0.0014 1-acyl-PE pool [cytosol] + 0.0024 1-radyl-2-acyl-sn-glycero-3-phosphocholine [cytosol] + 0.0006 2-lysolecithin pool [cytosol] + 0.005 cholesterol [cytosol] + 0.34 cholesterol-ester pool [cytosol] + 0.005 fatty acid-LD-TG1 pool [cytosol] + 0.0008 O-1-alk-1-enyl-2-acyl-sn-glycero-3-phosphoethanolamine [cytosol] + 0.0092 PC-LD pool [cytosol] + 0.0034 PE-LD pool [cytosol] + 0.0016 PI pool [cytosol] + 0.0002 PS-LD pool [cytosol] + 0.0004 SM pool [cytosol] + 0.44 TAG-LD pool [cytosol]. (No2), encoded by PRKACB.
- 1.634e-06 prot_P62136 [extracellular] + pmet_HMR_0032 [cytosol] -> 0.19 1,2-diacylglycerol-LD-TAG pool [cytosol] + 0.0014 1-acyl-PE pool [cytosol] + 0.0024 1-radyl-2-acyl-sn-glycero-3-phosphocholine [cytosol] + 0.0006 2-lysolecithin pool [cytosol] + 0.005 cholesterol [cytosol] + 0.34 cholesterol-ester pool [cytosol] + 0.005 fatty acid-LD-TG1 pool [cytosol] + 0.0008 O-1-alk-1-enyl-2-acyl-sn-glycero-3-phosphoethanolamine [cytosol] + 0.0092 PC-LD pool [cytosol] + 0.0034 PE-LD pool [cytosol] + 0.0016 PI pool [cytosol] + 0.0002 PS-LD pool [cytosol] + 0.0004 SM pool [cytosol] + 0.44 TAG-LD pool [cytosol]. (No3), encoded by PPP1CA.
- 1.634e-06 prot_P36873 [extracellular] + pmet_HMR_0032 [cytosol] -> 0.19 1,2-diacylglycerol-LD-TAG pool [cytosol] + 0.0014 1-acyl-PE pool [cytosol] + 0.0024 1-radyl-2-acyl-sn-glycero-3-phosphocholine [cytosol] + 0.0006 2-lysolecithin pool [cytosol] + 0.005 cholesterol [cytosol] + 0.34 cholesterol-ester pool [cytosol] + 0.005 fatty acid-LD-TG1 pool [cytosol] + 0.0008 O-1-alk-1-enyl-2-acyl-sn-glycero-3-phosphoethanolamine [cytosol] + 0.0092 PC-LD pool [cytosol] + 0.0034 PE-LD pool [cytosol] + 0.0016 PI pool [cytosol] + 0.0002 PS-LD pool [cytosol] + 0.0004 SM pool [cytosol] + 0.44 TAG-LD pool [cytosol]. (No4), encoded by PPP1CC.
- 1.634e-06 prot_P62140 [extracellular] + pmet_HMR_0032 [cytosol] -> 0.19 1,2-diacylglycerol-LD-TAG pool [cytosol] + 0.0014 1-acyl-PE pool [cytosol] + 0.0024 1-radyl-2-acyl-sn-glycero-3-phosphocholine [cytosol] + 0.0006 2-lysolecithin pool [cytosol] + 0.005 cholesterol [cytosol] + 0.34 cholesterol-ester pool [cytosol] + 0.005 fatty acid-LD-TG1 pool [cytosol] + 0.0008 O-1-alk-1-enyl-2-acyl-sn-glycero-3-phosphoethanolamine [cytosol] + 0.0092 PC-LD pool [cytosol] + 0.0034 PE-LD pool [cytosol] + 0.0016 PI pool [cytosol] + 0.0002 PS-LD pool [cytosol] + 0.0004 SM pool [cytosol] + 0.44 TAG-LD pool [cytosol]. (No5), encoded by PPP1CB.
- 0.0778 alanine + 0.0531 arginine + 0.0373 asparagine + 0.0547 aspartate + 0.014 cysteine + 0.0778 glutamate + 0.0442 glutamine + 0.0697 glycine + 0.0205 histidine + 0.0502 isoleucine + 0.095 leucine + 0.0716 lysine + 0.023 methionine + 0.0363 phenylalanine + 0.0499 proline + 0.0679 serine + 0.0526 threonine + 0.0096 tryptophan + 0.0274 tyrosine + 0.0674 valine -> protein pool in the cytosol. HMR_10016, no gene assigned.
- 0.41 choline + CTP + 0.38 ethanolamine + 0.1 inositol + 0.11 serine + phosphatidate -> CMP + PPi + phosphatidyl pool in the cytosol. HMR_10018, no gene assigned.
- 0.004256 (S)-dihydroorotate + 0.001372 2,3-bisphospho-D-glycerate + 0.002171 3-phospho-D-glycerate + 0.002548 3-phosphoserine + 0.000168 acetyl-CoA + 0.003295 ADP + 0.004615 AKG + 0.040409 alanine + 0.000243 AMP + 0.001476 arginine + 0.001245 asparagine + 0.086401 aspartate + 0.027057 ATP + 0.003381 citrate + 0.023369 CoA + 0.005194 CTP + 0.000486 cysteine + 0.000214 dCMP + 0.009415 DHAP + 0.008772 fructose-1,6-bisphosphate + 0.000562 fructose-6-phosphate + 0.002808 fumarate + 0.000816 GAP + 0.000174 GDP + 0.003908 glucose-6-phosphate + 0.36912 glutamate + 0.099753 glutamine + 0.021499 glycine + 0.000104 GMP + 0.017868 GSH + 0.000104 GSSG + 0.00392 GTP + 0.002374 histidine + 0.000185 isocitrate + 0.010185 isoleucine + 0.010185 leucine + 0.00293 lysine + 0.008043 malate + 0.0037 methionine + 0.002907 NAD+ + 0.000434 NADH + 0.000162 NADP+ + 0.000376 NADPH + 0.004864 phenylalanine + 0.010237 phenylpyruvate + 0.007133 proline + 0.034017 pyruvate + 0.000162 ribose-5-phosphate + 0.028134 serine + 0.038748 threonine + 0.001042 tryptophan + 0.005431 tyrosine + 0.00077 UDP + 0.00883 UDP-glucose + 0.000567 UDP-glucuronate + 0.051926 UDP-N-acetylglucosamine + 0.010208 UTP + 0.008761 valine -> metabolite pool in the cytosol. HMR_10020, no gene assigned.
- 0.0005 1-acylglycerol-3P-10,13,16,19-doco + 0.0005 1-acylglycerol-3P-10,13,16-docosa + 0.0005 1-acylglycerol-3P-10-heptade + 0.0005 1-acylglycerol-3P-11,14,17-eico + 0.0005 1-acylglycerol-3P-11,14-eicosa + 0.0005 1-acylglycerol-3P-11-docose + 0.0005 1-acylglycerol-3P-11-eico + 0.0005 1-acylglycerol-3P-12,15,18,21-tetra + 0.0005 1-acylglycerol-3P-13,16,19-doco + 0.0005 1-acylglycerol-3P-13,16-docosa + 0.0005 1-acylglycerol-3P-13-docose + 0.0005 1-acylglycerol-3P-13-eicose + 0.0005 1-acylglycerol-3P-13-octade + 0.0005 1-acylglycerol-3P-15-tetra + 0.0252 1-acylglycerol-3P-4,7,10,13,16,19-doco + 0.0039 1-acylglycerol-3P-4,7,10,13,16-docosa + 0.0109 1-acylglycerol-3P-5,8,11,14,17-eico + 0.0005 1-acylglycerol-3P-5,8,11-eico + 0.0005 1-acylglycerol-3P-5-tetrade + 0.0005 1-acylglycerol-3P-6,9,12,15,18,21-tetra + 0.0005 1-acylglycerol-3P-6,9,12,15,18-tetraco + 0.0026 1-acylglycerol-3P-6,9,12,15-octa + 0.0005 1-acylglycerol-3P-6,9-octa + 0.0056 1-acylglycerol-3P-7,10,13,16,19-docosa + 0.0011 1-acylglycerol-3P-7,10,13,16-docosa + 0.0105 1-acylglycerol-3P-7-hexade + 0.0005 1-acylglycerol-3P-7-octade + 0.0005 1-acylglycerol-3P-7-tetrade + 0.0178 1-acylglycerol-3P-8,11,14,17-eico + 0.0005 1-acylglycerol-3P-8,11-eico + 0.0005 1-acylglycerol-3P-9,12,15,18,21-tetra + 0.0005 1-acylglycerol-3P-9,12,15,18-tetraco + 0.0005 1-acylglycerol-3P-9-eicose + 0.0005 1-acylglycerol-3P-9-heptade + 0.0005 1-acylglycerol-3P-9-octade + 0.0005 1-acylglycerol-3P-9-tetrade + 0.0709 1-acylglycerol-3P-arach + 0.0271 1-acylglycerol-3P-cis-vac + 0.0228 1-acylglycerol-3P-dihomo-gamma + 0.0005 1-acylglycerol-3P-docosa + 0.0005 1-acylglycerol-3P-eico + 0.0036 1-acylglycerol-3P-gamma-lin + 0.0005 1-acylglycerol-3P-heneico + 0.0005 1-acylglycerol-3P-heptade + 0.0005 1-acylglycerol-3P-hexacosa + 0.0005 1-acylglycerol-3P-hexecose + 0.0005 1-acylglycerol-3P-laur + 0.2479 1-acylglycerol-3P-lin + 0.0047 1-acylglycerol-3P-linolen + 0.0054 1-acylglycerol-3P-myrist + 0.0005 1-acylglycerol-3P-nanode + 0.1143 1-acylglycerol-3P-ol + 0.2781 1-acylglycerol-3P-palm + 0.0005 1-acylglycerol-3P-palmn + 0.0005 1-acylglycerol-3P-pentade + 0.1271 1-acylglycerol-3P-stea + 0.0005 1-acylglycerol-3P-tetraco + 0.0005 1-acylglycerol-3P-trico + 0.0005 1-acylglycerol-3P-tridec -> 1-acylglycerol-3P-LD-PC pool in the cytosol. HMR_0556, no gene assigned.
- fatty acid-LD-TG2 pool -> 0.0001 (10Z)-heptadecenoic acid + 0.0001 (11Z,14Z)-eicosadienoic acid + 0.0001 (11Z,14Z,17Z)-eicosatrienoic acid + 0.0001 (13Z)-eicosenoic acid + 0.0001 (13Z)-octadecenoic acid + 0.0001 (13Z,16Z)-docosadienoic acid + 0.0016 (4Z,7Z,10Z,13Z,16Z)-DPA + 0.0001 (6Z,9Z)-octadecadienoic acid + 0.0001 (6Z,9Z,12Z,15Z,18Z)-TPA + 0.0001 (6Z,9Z,12Z,15Z,18Z,21Z)-THA + 0.0001 (7Z)-octadecenoic acid + 0.0001 (7Z)-tetradecenoic acid + 0.0001 (9E)-tetradecenoic acid + 0.0001 (9Z,12Z,15Z,18Z)-TTA + 0.0001 (9Z,12Z,15Z,18Z,21Z)-TPA + 0.0001 10,13,16,19-docosatetraenoic acid + 0.0001 10,13,16-docosatriynoic acid + 0.0001 12,15,18,21-tetracosatetraenoic acid + 0.0001 13,16,19-docosatrienoic acid + 0.0001 7-palmitoleic acid + 0.0001 8,11-eicosadienoic acid + 0.0001 9-eicosenoic acid + 0.0001 9-heptadecylenic acid + 0.0032 adrenic acid + 0.0521 arachidonate + 0.0001 behenic acid + 0.0001 cerotic acid + 0.0001 cis-cetoleic acid + 0.0001 cis-erucic acid + 0.0001 cis-gondoic acid + 0.0217 cis-vaccenic acid + 0.0081 DHA + 0.0023 dihomo-gamma-linolenate + 0.0018 DPA + 0.0001 eicosanoate + 0.0001 elaidate + 0.0003 EPA + 0.003 gamma-linolenate + 0.0001 henicosanoic acid + 0.0001 lauric acid + 0.0001 lignocerate + 0.281 linoleate + 0.0119 linolenate + 0.0001 margaric acid + 0.0001 mead acid + 0.0024 myristic acid + 0.0001 nervonic acid + 0.0001 nonadecylic acid + 0.4226 oleate + 0.0001 omega-3-arachidonic acid + 0.12 palmitate + 0.0229 palmitolate + 0.0001 pentadecylic acid + 0.0001 physeteric acid + 0.0384 stearate + 0.0025 stearidonic acid + 0.0001 tricosanoic acid + 0.0001 tridecylic acid + 0.0001 ximenic acid in the cytosol. HMR_0686, no gene assigned.
- H2O + 3 palmitate + sn-glycerol-3-phosphate + 0.27 stearate -> Pi + fatty acid pool in the cytosol. HMR_10019, no gene assigned.
- 1-acylglycerol-VLDL pool + H2O -> pmet_HMR_0010 in the cytosol. (arm), encoded by MGLL or ABHD12 or ABHD6.
- 0.00024582 prot_Q99685 [extracellular] + pmet_HMR_0010 [cytosol] -> fatty acid-LD-TG1 pool [cytosol] + glycerol [cytosol]. (No1), encoded by MGLL.
- 0.00024582 prot_Q8N2K0 [extracellular] + pmet_HMR_0010 [cytosol] -> fatty acid-LD-TG1 pool [cytosol] + glycerol [cytosol]. (No2), encoded by ABHD12.
- 0.00024582 prot_Q9BV23 [extracellular] + pmet_HMR_0010 [cytosol] -> fatty acid-LD-TG1 pool [cytosol] + glycerol [cytosol]. (No3), encoded by ABHD6.
- HDL + 5.7636e-07 prot_P06858 -> 20 cholesterol + 160 cholesterol-ester pool + HDL remnant in the extracellular. (No1), encoded by LPL.
- LDL + 5.7636e-07 prot_P06858 -> 680 cholesterol + 1515 cholesterol-ester pool + LDL remnant in the extracellular. (No1), encoded by LPL.